One subsystem of Model_iCZ946 (Fabian11lrg/CobraPy-Model-Photosynthesis), a genome-scale metabolic model of an organism or community that the file does not name: 24 reactions and 5 genes.

1. acetyl-CoA C-acyltransferase (C6:0), EC 2.3.1.16
   Acetyl-CoA + Butanoyl-CoA → 3-Oxohexanoyl-CoA + Coenzyme A  (mitochondrion)
   Genes: maker_Scaffold_53-snap-gene-0.110

2. 3-hydroxyacyl-CoA dehydrogenase (C6:0), EC 1.1.1.35
   3-Oxohexanoyl-CoA + H+ + Nicotinamide adenine dinucleotide - reduced ⇌ (S)-3-Hydroxyhexanoyl-CoA + Nicotinamide adenine dinucleotide  (mitochondrion)
   Genes: maker_Scaffold_1108-snap-gene-0.33 or maker_Scaffold_1221-augustus-gene-0.36

3. enoyl-CoA hydratase (C6:0), EC 4.2.1.17
   (S)-3-Hydroxyhexanoyl-CoA ⇌ H2O + trans-Hex-2-enoyl-CoA  (mitochondrion)
   Genes: maker_Scaffold_23-augustus-gene-0.68

4. trans-2-enoyl-CoA reductase (NADPH) (C6:0), EC 1.3.1.38
   H+ + trans-Hex-2-enoyl-CoA + Nicotinamide adenine dinucleotide phosphate - reduced → Hexanoyl-CoA (n-C6:0CoA) + Nicotinamide adenine dinucleotide phosphate  (mitochondrion)
   Genes: maker_Scaffold_208-augustus-gene-0.138

5. acetyl-CoA C-acyltransferase (C8:0), EC 2.3.1.16
   Acetyl-CoA + Hexanoyl-CoA (n-C6:0CoA) → 3-Oxooctanoyl-CoA + Coenzyme A  (mitochondrion)
   Genes: maker_Scaffold_53-snap-gene-0.110

6. 3-hydroxyacyl-CoA dehydrogenase (C8:0), EC 1.1.1.35
   3-Oxooctanoyl-CoA + H+ + Nicotinamide adenine dinucleotide - reduced ⇌ (S)-3-Hydroxyoctanoyl-CoA + Nicotinamide adenine dinucleotide  (mitochondrion)
   Genes: maker_Scaffold_1108-snap-gene-0.33 or maker_Scaffold_1221-augustus-gene-0.36

7. enoyl-CoA hydratase (C8:0), EC 4.2.1.17
   (S)-3-Hydroxyoctanoyl-CoA ⇌ H2O + trans-Oct-2-enoyl-CoA  (mitochondrion)
   Genes: maker_Scaffold_23-augustus-gene-0.68

8. trans-2-enoyl-CoA reductase (NADPH) (C8:0), EC 1.3.1.38
   H+ + Nicotinamide adenine dinucleotide phosphate - reduced + trans-Oct-2-enoyl-CoA → Nicotinamide adenine dinucleotide phosphate + Octanoyl-CoA (n-C8:0CoA)  (mitochondrion)
   Genes: maker_Scaffold_208-augustus-gene-0.138

9. acetyl-CoA C-acyltransferase (C10:0), EC 2.3.1.16
   Acetyl-CoA + Octanoyl-CoA (n-C8:0CoA) → 3-Oxodecanoyl-CoA + Coenzyme A  (mitochondrion)
   Genes: maker_Scaffold_53-snap-gene-0.110

10. 3-hydroxyacyl-CoA dehydrogenase (C10:0), EC 1.1.1.35
   3-Oxodecanoyl-CoA + H+ + Nicotinamide adenine dinucleotide - reduced ⇌ (S)-3-Hydroxydecanoyl-CoA + Nicotinamide adenine dinucleotide  (mitochondrion)
   Genes: maker_Scaffold_1108-snap-gene-0.33 or maker_Scaffold_1221-augustus-gene-0.36

11. enoyl-CoA hydratase (C10:0), EC 4.2.1.17
   (S)-3-Hydroxydecanoyl-CoA ⇌ trans-Dec-2-enoyl-CoA + H2O  (mitochondrion)
   Genes: maker_Scaffold_23-augustus-gene-0.68

12. trans-2-enoyl-CoA reductase (NADPH) (C10:0), EC 1.3.1.38
   trans-Dec-2-enoyl-CoA + H+ + Nicotinamide adenine dinucleotide phosphate - reduced → Decanoyl-CoA (n-C10:0CoA) + Nicotinamide adenine dinucleotide phosphate  (mitochondrion)
   Genes: maker_Scaffold_208-augustus-gene-0.138

13. acetyl-CoA C-acyltransferase (C12:0), EC 2.3.1.16
   Acetyl-CoA + Decanoyl-CoA (n-C10:0CoA) → 3-Oxododecanoyl-CoA + Coenzyme A  (mitochondrion)
   Genes: maker_Scaffold_53-snap-gene-0.110

14. 3-hydroxyacyl-CoA dehydrogenase (C12:0), EC 1.1.1.35
   3-Oxododecanoyl-CoA + H+ + Nicotinamide adenine dinucleotide - reduced ⇌ (S)-3-Hydroxydodecanoyl-CoA + Nicotinamide adenine dinucleotide  (mitochondrion)
   Genes: maker_Scaffold_1108-snap-gene-0.33 or maker_Scaffold_1221-augustus-gene-0.36

15. enoyl-CoA hydratase (C12:0), EC 4.2.1.17
   (S)-3-Hydroxydodecanoyl-CoA ⇌ trans-Dodec-2-enoyl-CoA + H2O  (mitochondrion)
   Genes: maker_Scaffold_23-augustus-gene-0.68

16. trans-2-enoyl-CoA reductase (NADPH) (C12:0), EC 1.3.1.38
   trans-Dodec-2-enoyl-CoA + H+ + Nicotinamide adenine dinucleotide phosphate - reduced → Dodecanoyl-CoA (n-C12:0CoA) + Nicotinamide adenine dinucleotide phosphate  (mitochondrion)
   Genes: maker_Scaffold_208-augustus-gene-0.138

17. acetyl-CoA C-acyltransferase (C14:0), EC 2.3.1.16
   Acetyl-CoA + Dodecanoyl-CoA (n-C12:0CoA) → 3-Oxotetradecanoyl-CoA + Coenzyme A  (mitochondrion)
   Genes: maker_Scaffold_53-snap-gene-0.110

18. 3-hydroxyacyl-CoA dehydrogenase (C14:0), EC 1.1.1.35
   3-Oxotetradecanoyl-CoA + H+ + Nicotinamide adenine dinucleotide - reduced ⇌ (S)-3-Hydroxytetradecanoyl-CoA + Nicotinamide adenine dinucleotide  (mitochondrion)
   Genes: maker_Scaffold_1108-snap-gene-0.33 or maker_Scaffold_1221-augustus-gene-0.36

19. enoyl-CoA hydratase (C14:0), EC 4.2.1.17
   (S)-3-Hydroxytetradecanoyl-CoA ⇌ H2O + trans-Tetradec-2-enoyl-CoA  (mitochondrion)
   Genes: maker_Scaffold_23-augustus-gene-0.68

20. trans-2-enoyl-CoA reductase (NADPH) (C14:0), EC 1.3.1.38
   H+ + Nicotinamide adenine dinucleotide phosphate - reduced + trans-Tetradec-2-enoyl-CoA → Nicotinamide adenine dinucleotide phosphate + Tetradecanoyl-CoA (n-C14:0CoA)  (mitochondrion)
   Genes: maker_Scaffold_208-augustus-gene-0.138

21. acetyl-CoA C-acyltransferase (C16:0), EC 2.3.1.16
   Acetyl-CoA + Tetradecanoyl-CoA (n-C14:0CoA) → 3-Oxohexadecanoyl-CoA + Coenzyme A  (mitochondrion)
   Genes: maker_Scaffold_53-snap-gene-0.110

22. 3-hydroxyacyl-CoA dehydrogenase (C16:0), EC 1.1.1.35
   3-Oxohexadecanoyl-CoA + H+ + Nicotinamide adenine dinucleotide - reduced ⇌ (S)-3-Hydroxyhexadecanoyl-CoA + Nicotinamide adenine dinucleotide  (mitochondrion)
   Genes: maker_Scaffold_1108-snap-gene-0.33 or maker_Scaffold_1221-augustus-gene-0.36

23. enoyl-CoA hydratase (C16:0), EC 4.2.1.17
   (S)-3-Hydroxyhexadecanoyl-CoA ⇌ H2O + trans-Hexadec-2-enoyl-CoA  (mitochondrion)
   Genes: maker_Scaffold_23-augustus-gene-0.68

24. trans-2-enoyl-CoA reductase (NADPH) (C16:0), EC 1.3.1.38
   H+ + trans-Hexadec-2-enoyl-CoA + Nicotinamide adenine dinucleotide phosphate - reduced → Nicotinamide adenine dinucleotide phosphate + Palmitoyl-CoA (n-C16:0CoA)  (mitochondrion)
   Genes: maker_Scaffold_208-augustus-gene-0.138

Subsystem: Fatty acid elongation in mitochondria